One subsystem of Streptococcus_criceti_MAG_02__testmultiplegenomes_RAST_fbamodel_SEED_model (TheMEMOLab/SalmonMicrobialGenomeAtlas_SMGA), a genome-scale metabolic model of Streptococcus criceti: 5 reactions and 4 genes.
The model file names no subsystems; reactions are grouped by the subsystem or pathway that their identifiers have in BiGG, VMH, KEGG or MetaCyc, so a group may be only a fragment of its pathway.

reaction | equation | compartment | EC | gene rule | PMID
1 5 phospho D ribosyl ATP diphosphate phospho alpha D ribosyl transferase | ATP + PRPP => PPi + H+ + Phosphoribosyl-ATP | cytosol_0 | 2.4.2.17 | Streptococcus_criceti_MAG_02__testmultiplegenomes.RAST.CDS.1256 | -
L-Histidinol:NAD+ oxidoreductase | NAD + L-Histidinol <=> NADH + H+ + L-Histidinal | cytosol_0 | 1.1.1.23 | Streptococcus_criceti_MAG_02__testmultiplegenomes.RAST.CDS.1257 | -
L-Histidinal:NAD+ oxidoreductase | H2O + NAD + L-Histidinal => NADH + 2 H+ + L-Histidine | cytosol_0 | 1.1.1.23 | Streptococcus_criceti_MAG_02__testmultiplegenomes.RAST.CDS.1257 | -
4-imidazolone-5-propanoate amidohydrolase | H2O + H+ + 4-Imidazolone-5-propanoate => N-Formimino-L-glutamate | cytosol_0 | 3.5.2.7 | Streptococcus_criceti_MAG_02__testmultiplegenomes.RAST.CDS.1602 | -
N-Formimino-L-glutamate formiminohydrolase | L-Glutamate + Formamide => H2O + N-Formimino-L-glutamate | cytosol_0 | 3.5.3.8 | Streptococcus_criceti_MAG_02__testmultiplegenomes.RAST.CDS.2235 | -

Genes: Streptococcus_criceti_MAG_02__testmultiplegenomes.RAST.CDS.1256, Streptococcus_criceti_MAG_02__testmultiplegenomes.RAST.CDS.1257, Streptococcus_criceti_MAG_02__testmultiplegenomes.RAST.CDS.1602, Streptococcus_criceti_MAG_02__testmultiplegenomes.RAST.CDS.2235

Subsystem: Histidine metabolism